Biotin metabolism in Escherichia coli DEC1C
Subsystem of AGORA2 Escherichia coli DEC1C, a genome-scale metabolic model of Escherichia coli DEC1C, version 2.01. It holds 17 reactions and 11 genes.

1. 8-amino-7-oxononanoate synthase, EC 2.3.1.47
   L-alanine + proton + Pimeloyl-CoA <-> 8-Amino-7-oxononanoate + Carbon dioxide + Coenzyme A  (cytosol)

2. adenosylmethionine-8-amino-7-oxononanoate transaminase, EC 2.6.1.62
   8-Amino-7-oxononanoate + S-Adenosyl-L-methionine <-> S-Adenosyl-4-methylthio-2-oxobutanoate + 7,8-Diaminononanoate  (cytosol)
   Genes: 868135.3.922.peg

3. dethiobiotin synthase, EC 6.3.3.3
   ATP + Carbon dioxide + 7,8-Diaminononanoate -> ADP + Dethiobiotin + 3 proton + hydrogenphosphate  (cytosol)
   Genes: 868135.3.1907.peg or 868135.3.926.peg

4. Biotin synthase, EC 2.8.1.6
   S-Adenosyl-L-methionine + Dethiobiotin + Sulfur -> Biotin + 5-Deoxyadenosine + proton + L-methionine  (cytosol)
   Genes: 868135.3.923.peg

5. Biotin-amide amidohydrolase
   Biotin amide + Water <-> Biotin + Ammonium  (cytosol)
   Genes: WP_001314333.1 or BC57_RS02340

6. biotin-carboxyl-carrier-protein:carbon-dioxide ligase (ADP-forming)
   Holocarboxylase (biotin covalent bound to Lys residue of apoC) + ATP + Bicarbonate -> ADP + Carboxybiotin-carboxyl-carrier protein + proton + hydrogenphosphate  (cytosol)
   Genes: (unknown gene and BC57_RS06130 and BC57_RS02220 and BC57_RS06125) or WP_000815561.1

7. Biotinidase (Biotin), EC 3.5.1.12
   Biocytin + Water -> Biotin + L-lysine  (cytosol)
   Genes: WP_001314333.1 or BC57_RS02340

8. Malonyl-CoA methyltransferase BioC, EC 2.1.1.197
   S-Adenosyl-L-methionine + Malonyl-CoA -> S-Adenosyl-L-homocysteine + Malonyl-CoA methyl ester  (cytosol)

9. Malonyl-CoA condensation catalyzed by FabH
   proton + Malonyl-[acyl-carrier protein] + Malonyl-CoA methyl ester -> 3-ketoglutaryl-ACP methyl ester + Carbon dioxide + Coenzyme A  (cytosol)

10. 3-ketoacyl-ACP-reductase (FabG)
   3-ketoglutaryl-ACP methyl ester + proton + Nicotinamide adenine dinucleotide phosphate - reduced -> 3-hydroxyglutaryl-ACP methyl ester + Nicotinamide adenine dinucleotide phosphate  (cytosol)

11. 3-hydroxyacyl-ACP-dehydratase (FabZ)
   3-hydroxyglutaryl-ACP methyl ester -> Enoylglutaryl-ACP methyl ester + Water  (cytosol)

12. Enoyl-ACP-reductase (FabI)
   Enoylglutaryl-ACP methyl ester + proton + Nicotinamide adenine dinucleotide phosphate - reduced -> Glutaryl-ACP methyl ester + Nicotinamide adenine dinucleotide phosphate  (cytosol)

13. Glutaryl-ACP condensation catalyzed by FabB or FabF
   Glutaryl-ACP methyl ester + proton + Malonyl-[acyl-carrier protein] -> 3-ketopimeloyl-ACP methyl ester + acyl carrier protein + Carbon dioxide  (cytosol)

14. 3-ketoacyl-ACP-reductase (FabG)
   3-ketopimeloyl-ACP methyl ester + proton + Nicotinamide adenine dinucleotide phosphate - reduced -> 3-hydroxypimeloyl-ACP methyl ester + Nicotinamide adenine dinucleotide phosphate  (cytosol)

15. 3-hydroxyacyl-ACP-dehydratase (FabZ)
   3-hydroxypimeloyl-ACP methyl ester -> Enoylpimeloyl-ACP methyl ester + Water  (cytosol)

16. Enoyl-ACP-reductase (FabI)
   Enoylpimeloyl-ACP methyl ester + proton + Nicotinamide adenine dinucleotide phosphate - reduced -> Nicotinamide adenine dinucleotide phosphate + Pimeloyl-ACP methyl ester  (cytosol)

17. Cleavage of ester from pimeloyl-ACP methyl ester (BioH), EC 3.1.1.85
   Water + Pimeloyl-ACP methyl ester -> proton + methanol + Pimeloyl-ACP  (cytosol)
   Genes: 868135.3.4163_4.peg